# Cardiolipin Biosynthesis CL(18:4(6Z,9Z,12Z,15Z)/18:0/18:2(9Z,12Z)/22:6(4Z,7Z,10Z,13Z,16Z,19Z)) (SMP0660101)

Organism: Rattus norvegicus
Category: Metabolite Pathway / Metabolic

## Summary
Cardiolipin (CL) is an important component of the inner mitochondrial membrane where it constitutes about 20% of the total lipid composition. It is essential for the optimal function of numerous enzymes that are involved in mitochondrial energy metabolism (Wikipedia). Cardiolipin biosynthesis occurs mainly in the mitochondria, but there also exists an alternative synthesis route for CDP-diacylglycerol that takes place in the endoplasmic reticulum. This second route may supplement this pathway. All membrane-localized enzymes are coloured dark green in the image. First, dihydroxyacetone phosphate (or glycerone phosphate) from glycolysis is used by the cytosolic enzyme glycerol-3-phosphate dehydrogenase [NAD(+)] to synthesize sn-glycerol 3-phosphate. Second, the mitochondrial outer membrane enzyme glycerol-3-phosphate acyltransferase esterifies an acyl-group to the sn-1 position of sn-glycerol 3-phosphate to form 1-acyl-sn-glycerol 3-phosphate (lysophosphatidic acid or LPA). Third, the enzyme 1-acyl-sn-glycerol-3-phosphate acyltransferase converts LPA into phosphatidic acid (PA or 1,2-diacyl-sn-glycerol 3-phosphate) by esterifying an acyl-group to the sn-2 position of the glycerol backbone. PA is then transferred to the inner mitochondrial membrane to continue cardiolipin synthesis. Fourth, magnesium-dependent phosphatidate cytidylyltransferase catalyzes the conversion of PA into CDP-diacylglycerol. Fifth, CDP-diacylglycerol--glycerol-3-phosphate 3-phosphatidyltransferase synthesizes phosphatidylglycerophosphate (PGP). Sixth, phosphatidylglycerophosphatase and protein-tyrosine phosphatase dephosphorylates PGP to form phosphatidylglycerol (PG). Last, cardiolipin synthase catalyzes the synthesis of cardiolipin by transferring a phosphatidyl group from a second CDP-diacylglycerol to PG. It requires a divalent metal cation cofactor.

## References
PMID 15057822, PMID 22673903, PMID 15489334, PMID 15632090